Glutathione metabolism - Cyanobacterium endosymbiont of Epithemia clementina
KEGG pathway ceec00480
Organism: Cyanobacterium endosymbiont of Epithemia clementina (Prokaryotes > Bacteria > Cyanobacteriota > unclassified Cyanobacteria)
Derived from the reference map by orthology, which does not show that the pathway is active here.
Only part of this genome's gene assignments is listed here.
Class: Metabolism > Metabolism of other amino acids

[Reactions]
* gamma-L-Glutamyl-L-cysteine => Glutathione. ATP + gamma-L-Glutamyl-L-cysteine + Glycine <=> ADP + Orthophosphate + Glutathione (R00497, EC 6.3.2.3). Catalysed by glutathione synthase: gshB (P3F56_05785).
* NADPH + Glutathione disulfide => NADP+ + Glutathione. 2 Glutathione + NADP+ <=> Glutathione disulfide + NADPH + H+ (R00115, EC 1.8.1.7). Catalysed by glutathione reductase (NADPH): gorA (P3F56_04750).
* NADP+ => NADPH. 6-Phospho-D-gluconate + NADP+ <=> D-Ribulose 5-phosphate + CO2 + NADPH + H+ (R01528, EC 1.1.1.44). Catalysed by 6-phosphogluconate dehydrogenase: gnd (P3F56_10225).
* NADP+ => NADPH. beta-D-Glucose 6-phosphate + NADP+ <=> D-Glucono-1,5-lactone 6-phosphate + NADPH + H+ (R02736, EC 1.1.1.363, 1.1.1.49). Catalysed by glucose-6-phosphate 1-dehydrogenase: zwf (P3F56_09130).
